A KEGG organism pathway
Organism: Bartonella sp. JB63 (Prokaryotes > Bacteria > Alphaproteobacteria > Bartonella)
Derived from the reference map by orthology, which does not show that the pathway is active here.

Genes:
* BJB63x_005030: isocitrate dehydrogenase (NADP) [K00031; EC 1.1.1.42]
* BJB63x_006140: superoxide dismutase, Cu-Zn family [K04565; EC 1.15.1.1]
* BJB63x_002330: superoxide dismutase, Fe-Mn family [K04564; EC 1.15.1.1]

This pathway is Peroxisome - Bartonella sp. JB63.
KEGG pathway barj04146
Class: Cellular Processes > Transport and catabolism
